Arginine and proline metabolism - Mycobacterium tuberculosis variant bovis BCG Korea 1168P
KEGG pathway mbk00330
Organism: Mycobacterium tuberculosis variant bovis BCG Korea 1168P (Prokaryotes > Bacteria > Actinomycetota > Mycobacterium)
The steps and any description are KEGG's general ones. This genome's genes are matched to them by orthology.
Only part of this genome's gene assignments is listed here.
Class: Metabolism > Amino acid metabolism

Proline metabolism (module M00972, complete in this genome):
1) L-Ornithine <=> L-Glutamate 5-semialdehyde. L-Ornithine + 2-Oxoglutarate <=> L-Glutamate 5-semialdehyde + L-Glutamate (R00667, EC 2.6.1.13). Catalysed by ornithine--oxo-acid transaminase: K60_024130.
2) L-Glutamate 5-semialdehyde <=> (S)-1-Pyrroline-5-carboxylate. L-Glutamate 5-semialdehyde <=> (S)-1-Pyrroline-5-carboxylate + H2O (R03314). Non-enzymatic.
3) (S)-1-Pyrroline-5-carboxylate <=> L-Proline. L-Proline + NAD+ <=> (S)-1-Pyrroline-5-carboxylate + NADH + H+ (R01248, EC 1.5.1.2). Catalysed by pyrroline-5-carboxylate reductase: K60_005280. Alternatively: L-Proline + NADP+ <=> (S)-1-Pyrroline-5-carboxylate + NADPH + H+ (R01251, EC 1.5.1.2). Catalysed by pyrroline-5-carboxylate reductase: K60_005280.
4) L-Proline => (S)-1-Pyrroline-5-carboxylate. L-Proline + Quinone <=> (S)-1-Pyrroline-5-carboxylate + Hydroquinone (R01253, EC 1.5.5.2). Catalysed by proline dehydrogenase: K60_012800.

Proline biosynthesis, glutamate => proline (module M00015, complete in this genome):
1) L-Glutamate => L-Glutamyl 5-phosphate. ATP + L-Glutamate <=> ADP + L-Glutamyl 5-phosphate (R00239, EC 2.7.2.11). Catalysed by glutamate 5-kinase: K60_025350.
2) L-Glutamyl 5-phosphate => L-Glutamate 5-semialdehyde. L-Glutamate 5-semialdehyde + Orthophosphate + NADP+ <=> L-Glutamyl 5-phosphate + NADPH + H+ (R03313, EC 1.2.1.41). Catalysed by glutamate-5-semialdehyde dehydrogenase: K60_025190.
3) L-Glutamate 5-semialdehyde <=> (S)-1-Pyrroline-5-carboxylate. L-Glutamate 5-semialdehyde <=> (S)-1-Pyrroline-5-carboxylate + H2O (R03314). Non-enzymatic.
4) (S)-1-Pyrroline-5-carboxylate <=> L-Proline. Reaction R01251 (K60_005280), as in step 3 of module M00972.

GABA biosynthesis, eukaryotes, putrescine => GABA (module M00135, partly present):
1) Putrescine => N-Acetylputrescine. Reaction R01156.
2) N-Acetylputrescine => N4-Acetylaminobutanal. N-Acetylputrescine + H2O + Oxygen <=> N4-Acetylaminobutanal + Ammonia + Hydrogen peroxide (R04025, EC 1.4.3.4). Catalysed by monoamine oxidase: K60_032900.
3) N4-Acetylaminobutanal => 4-Acetamidobutanoate. N4-Acetylaminobutanal + NAD+ + H2O <=> 4-Acetamidobutanoate + NADH + H+ (R05050, EC 1.2.1.3). Catalysed by aldehyde dehydrogenase (NAD+): K60_001630, K60_002430, K60_008210.
4) 4-Acetamidobutanoate => 4-Aminobutanoate. Reaction R01987.

Further reactions:
  S-Adenosylmethioninamine + Putrescine => Spermidine. S-Adenosylmethioninamine + Putrescine <=> 5'-Methylthioadenosine + Spermidine (R01920, EC 2.5.1.16). Catalysed by spermidine synthase: K60_027050.
  L-Glutamate 5-semialdehyde => L-Glutamate. L-Glutamate 5-semialdehyde + NADP+ + H2O <=> L-Glutamate + NADPH + H+ (R13148, EC 1.2.1.88). Catalysed by 1-pyrroline-5-carboxylate dehydrogenase: K60_012790.
  L-Arginine => L-Ornithine. L-Arginine + 2 H2O <=> L-Ornithine + CO2 + 2 Ammonia (R13308, EC 3.5.3.27). Catalysed by arginine dihydrolase: K60_024140.
  4-Guanidinobutanamide => 4-Guanidinobutanoate. 4-Guanidinobutanamide + H2O <=> 4-Guanidinobutanoate + Ammonia (R03180, EC 3.5.1.4). Catalysed by amidase: K60_013540, K60_024490, K60_029900, K60_032950, K60_035140.
  4-Aminobutyraldehyde => 4-Aminobutanoate. 4-Aminobutyraldehyde + NADP+ + H2O <=> 4-Aminobutanoate + NADPH + H+ (R01986, EC 1.2.1.3). Catalysed by aldehyde dehydrogenase (NAD+): K60_001630, K60_002430, K60_008210.
  4-Aminobutyraldehyde => 4-Aminobutanoate. 4-Aminobutyraldehyde + NAD+ + H2O <=> 4-Aminobutanoate + NADH + H+ (R02549, EC 1.2.1.3). Catalysed by aldehyde dehydrogenase (NAD+): K60_001630, K60_002430, K60_008210.
  L-Glutamate 5-semialdehyde => L-Glutamate. L-Glutamate 5-semialdehyde + NAD+ + H2O <=> L-Glutamate + NADH + H+ (R00245, EC 1.2.1.88). Catalysed by 1-pyrroline-5-carboxylate dehydrogenase: K60_012790.
  (S)-1-Pyrroline-5-carboxylate => L-Glutamate. (S)-1-Pyrroline-5-carboxylate + NAD+ + 2 H2O <=> L-Glutamate + NADH + H+ (R00707, EC 1.2.1.88). Catalysed by 1-pyrroline-5-carboxylate dehydrogenase: K60_012790.
  L-1-Pyrroline-3-hydroxy-5-carboxylate => Hydroxyproline. Hydroxyproline + NAD+ <=> L-1-Pyrroline-3-hydroxy-5-carboxylate + NADH + H+ (R03291, EC 1.5.1.2). Catalysed by pyrroline-5-carboxylate reductase: K60_005280.
  L-1-Pyrroline-3-hydroxy-5-carboxylate => Hydroxyproline. Hydroxyproline + NADP+ <=> L-1-Pyrroline-3-hydroxy-5-carboxylate + NADPH + H+ (R03293, EC 1.5.1.2). Catalysed by pyrroline-5-carboxylate reductase: K60_005280.
  L-4-Hydroxyglutamate semialdehyde => L-erythro-4-Hydroxyglutamate. L-erythro-4-Hydroxyglutamate + NADH + H+ <=> L-4-Hydroxyglutamate semialdehyde + NAD+ + H2O (R05051, EC 1.2.1.88). Catalysed by 1-pyrroline-5-carboxylate dehydrogenase: K60_012790.
  L-1-Pyrroline-3-hydroxy-5-carboxylate => L-erythro-4-Hydroxyglutamate. L-1-Pyrroline-3-hydroxy-5-carboxylate + NAD+ + 2 H2O <=> L-erythro-4-Hydroxyglutamate + NADH + H+ (R04444, EC 1.2.1.88). Catalysed by 1-pyrroline-5-carboxylate dehydrogenase: K60_012790.
  L-1-Pyrroline-3-hydroxy-5-carboxylate => L-erythro-4-Hydroxyglutamate. L-1-Pyrroline-3-hydroxy-5-carboxylate + NADP+ + 2 H2O <=> L-erythro-4-Hydroxyglutamate + NADPH + H+ (R04445, EC 1.2.1.88). Catalysed by 1-pyrroline-5-carboxylate dehydrogenase: K60_012790.
  D-Proline => 1-Pyrroline-2-carboxylate. D-Proline + Oxygen <=> 1-Pyrroline-2-carboxylate + Hydrogen peroxide (R02894, EC 1.4.3.3). Catalysed by D-amino-acid oxidase: K60_019970.
  Peptide => L-Proline. Peptide + H2O <=> L-Proline + Peptide (R00135, EC 3.4.11.5). Catalysed by proline iminopeptidase: K60_008970.

Modules complete in this genome:
  Proline biosynthesis, glutamate => proline (M00015)
  Proline degradation, proline => glutamate (M00970)
  Proline metabolism (M00972)
